Ruminococcus lactaris ATCC 29176 (cgj-tang/MAMBO_MCMC_run): Aminosugar metabolism
Organism: [Ruminococcus] lactaris ATCC 29176
3 reactions and 4 genes.
The model file names no subsystems; reactions are grouped by the subsystem or pathway that their identifiers have in BiGG, VMH, KEGG or MetaCyc, so a group may be only a fragment of its pathway.

reaction | equation | compartment | EC | gene rule | PMID
beta-1,4-N-acetylmannosaminyltransferase | UDP-N-acetyl-D-mannosamine + Undecaprenyl diphospho N-acetyl-glucosamine <-> N-Acetyl-beta-D-mannosaminyl-1,4-N-acetyl-D- glucosaminyldiphosphoundecaprenol + H+ + UDP | cytosol | 2.4.1.187 | 0000000.0.peg.1471 | -
UDP-N-acetyl-D-glucosamine 2-epimerase (Hydrolysis) | H2O + UDP-N-acetyl-alpha-D-glucosamine(2-) <-> N-acetyl-D-mannosamine + H+ + UDP | cytosol | 5.1.3.14 | 0000000.0.peg.1465 or 0000000.0.peg.302 | -
UDP-N-acetylglucosamine 1-carboxyvinyltransferase (EC 2.5.1.7) | Phosphoenolpyruvate + UDP-N-acetyl-alpha-D-glucosamine(2-) <-> phosphate + UDP-N-acetyl-3-O-(1-carboxyvinyl)-D-glucosamine | cytosol | 2.5.1.7 | 0000000.0.peg.629 | -